Selenocompound metabolism in Rickettsia canadensis str. CA410
Subsystem of Path2Models BMID000000140360, a genome-scale metabolic model of Rickettsia canadensis str. CA410. It holds 3 reactions and 3 genes.
The model assigns no subsystems; reactions are grouped by the KEGG pathway of their KEGG reaction, so a group may be only a fragment of its pathway. Arrows are two-way because the pipeline did not curate directions.

1. Hydrogen selenide:NADP+ oxidoreductase (MNXR15372_i), EC 1.8.1.2, 1.8.1.9
   2 H(+) + 3 H2O + 3 NADP(+) + hydrogen selenide <-> 5 H(+) + selenous acid + 3 NADPH  (intracellular)
   Genes: RCA_02725 or RCA_02805

2. Selenomethionine:tRNAMet ligase (AMP-forming) (MNXR59708_i), EC 6.1.1.10
   diphosphate(3-) + AMP + Sem-tRNA(Met) <-> L-selenomethionine + ATP + tRNA(Met)  (intracellular)
   Genes: RCA_04185

3. methaneselenol:NADP+ oxidoreductase (MNXR61128_i), EC 1.8.1.9
   2 H2O + 2 NADP(+) + methylselenol <-> 2 H(+) + Methylselenic acid + 2 NADPH  (intracellular)
   Genes: RCA_02725 or RCA_02805